One subsystem of Path2Models BMID000000141542, a genome-scale metabolic model of Brucella suis (strain ATCC 23445 / NCTC 10510): 4 reactions and 1 gene.
The model assigns no subsystems; reactions are grouped by the KEGG pathway of their KEGG reaction, so a group may be only a fragment of its pathway. Arrows are two-way because the pipeline did not curate directions.

1. R06883, EC 1.14.-.-
   H2O + 1,2-bis(4-hydroxyphenyl)propan-2-ol + NAD(+) <-> H(+) + NADH(2-) + bisphenol A + dioxygen  (intracellular)
   Genes: BSUIS_B0392
   KEGG R06883

2. R06888, EC 1.14.-.-
   H2O + 2,3-Bis(4-hydroxyphenyl)-1,2-propanediol + NAD(+) <-> H(+) + NADH(2-) + 2,2-bis(4-hydroxyphenyl)-1-propanol + dioxygen  (intracellular)
   Genes: BSUIS_B0392
   KEGG R06888

3. R09102, EC 1.14.-.-
   Bis(4-hydroxyphenyl)methane <-> Bis(4-hydroxyphenyl)methanol  (intracellular)
   Genes: BSUIS_B0392
   KEGG R09102

4. R09104, EC 1.14.-.-
   4,4'-Dihydroxybenzophenone <-> 4-Hydroxyphenyl-4-hydroxybenzoate  (intracellular)
   Genes: BSUIS_B0392
   KEGG R09104

Subsystem: Bisphenol degradation